One subsystem of SRR9220559.asm1 (Gibbons-Lab/2021_microbiome_course_data), a genome-scale metabolic model of an organism or community that the file does not name: 3 reactions and 4 genes.
The model file names no subsystems; reactions are grouped by the subsystem or pathway that their identifiers have in BiGG, VMH, KEGG or MetaCyc, so a group may be only a fragment of its pathway.

- Acetoacetate + Butanoyl-CoA => Acetoacetyl-CoA + Butyrate (n-C4:0) in the cytosol. BUTCT2, encoded by k141_127_53 and k141_127_54.
- Glutaryl-CoA mitochondria <=> Crotonoyl-CoA + CO2 + H+ in the cytosol. GCDH, encoded by k141_162_61.
- 2 Oxoadipate + Lipoamide + H+ => S-Glutaryldihydrolipoamide + CO2 in the cytosol. OGDE1, encoded by k141_70_21.

Genes: k141_127_53, k141_127_54, k141_162_61, k141_70_21

Subsystem: Lysine degradation